One subsystem of BiGG (Jingyi-Cai/OptME), a genome-scale metabolic model of an organism or community that the file does not name: 5 reactions.
The model file names no subsystems; reactions are grouped by the subsystem or pathway that their identifiers have in BiGG, VMH, KEGG or MetaCyc, so a group may be only a fragment of its pathway.

1. Aconitate isomerase (spontaneous), EC 5.3.3.7
   Trans-Aconitate <-> Cis-Aconitate  (cytosol)

2. Trans-aconitate methyltransferase, EC 2.1.1.144
   Trans-Aconitate + S-Adenosyl-L-methionine -> E-3-carboxy-2-pentenedioate 6-methyl ester + S-Adenosyl-L-homocysteine  (cytosol)

3. Manose epimerase
   D-Mannose <-> D-Glucose  (cytosol)

4. 1,3-propanediol dehydrogenase
   H+ + L-Lactaldehyde + Nicotinamide adenine dinucleotide phosphate - reduced -> 1,3-Propanediol + Nicotinamide adenine dinucleotide phosphate  (cytosol) Closed in the default model.

5. Ring 1 2 epoxyphenylacetyl CoA thioesterase
   H2O + Ring 1,2-epoxyphenylacetyl-CoA -> Coenzyme A + Ring 1 2 epoxyphenylacetate  (cytosol)

Subsystem: Alternate Carbon